STM_v1_0 (opencobra/m_model_collection): Threonine and Lysine Metabolism
Organism: Salmonella enterica subsp. enterica serovar Typhimurium str. LT2
16 reactions and 17 genes.
The model file names no subsystems; reactions are grouped by the subsystem or pathway that their identifiers have in BiGG, VMH, KEGG or MetaCyc, so a group may be only a fragment of its pathway.

1. aspartate kinase (ASPK), EC 2.7.2.4
   ATP + L-Aspartate ⇌ 4-Phospho-L-aspartate + ADP  (cytosol)
   Genes: thrA or metL or lysC

2. aspartate semialdehyde dehydrogenase (ASAD), EC 1.2.1.11
   Phosphate + Nicotinamide-adenine-dinucleotide-phosphate + L-Aspartate-4-semialdehyde ⇌ H + Nicotinamide-adenine-dinucleotide-phosphate--reduced + 4-Phospho-L-aspartate  (cytosol)
   Genes: asd

3. L allo threonine dehydrogenase (ATHRDHr), EC 1.1.1.381
   L-Allo-threonine + Nicotinamide-adenine-dinucleotide-phosphate ⇌ Nicotinamide-adenine-dinucleotide-phosphate--reduced + H + L-2-Amino-3-oxobutanoate  (cytosol)
   Genes: ydfG

4. L 2 amino 3 oxobutanoate decarboxylation spontaneous (AOBUTDs), EC 1.1.1.381
   H + L-2-Amino-3-oxobutanoate → CO2 + Aminoacetone  (cytosol)
   Genes: none (spontaneous)

5. dihydrodipicolinate reductase NADPH (DHDPRy), EC 1.3.1.26
   2-3-Dihydrodipicolinate + Nicotinamide-adenine-dinucleotide-phosphate--reduced + H → Nicotinamide-adenine-dinucleotide-phosphate + 2-3-4-5-Tetrahydrodipicolinate  (cytosol)
   Genes: dapB

6. homoserine dehydrogenase NADPH (HSDy), EC 1.1.1.3
   Nicotinamide-adenine-dinucleotide-phosphate + L-Homoserine ⇌ Nicotinamide-adenine-dinucleotide-phosphate--reduced + H + L-Aspartate-4-semialdehyde  (cytosol)
   Genes: metL or thrA

7. dihydrodipicolinate synthase (DHDPS)
   Pyruvate + L-Aspartate-4-semialdehyde → 2 H2O + 2-3-Dihydrodipicolinate + H  (cytosol)
   Genes: dapA

8. tetrahydrodipicolinate succinylase (THDPS), EC 2.3.1.117
   H2O + 2-3-4-5-Tetrahydrodipicolinate + Succinyl-CoA → N-Succinyl-2-L-amino-6-oxoheptanedioate + Coenzyme-A  (cytosol)
   Genes: dapD

9. succinyldiaminopimelate transaminase (SDPTA), EC 2.6.1.17
   N-Succinyl-LL-2-6-diaminoheptanedioate + 2-Oxoglutarate ⇌ L-Glutamate + N-Succinyl-2-L-amino-6-oxoheptanedioate  (cytosol)
   Genes: argD

10. homoserine kinase (HSK), EC 2.7.1.39
   ATP + L-Homoserine → H + ADP + O-Phospho-L-homoserine  (cytosol)
   Genes: thrB

11. threonine synthase (THRS), EC 4.2.3.1
   H2O + O-Phospho-L-homoserine → L-Threonine + Phosphate  (cytosol)
   Genes: thrC

12. phospho L threonine phosphatase periplasmic (PTHRpp), EC 3.1.3
   L-Threonine-O-3-phosphate + H2O → Phosphate + L-Threonine  (periplasm)
   Genes: aphA

13. succinyl diaminopimelate desuccinylase (SDPDS), EC 3.5.1.18
   N-Succinyl-LL-2-6-diaminoheptanedioate + H2O → LL-2-6-Diaminoheptanedioate + Succinate  (cytosol)
   Genes: dapE

14. diaminopimelate epimerase (DAPE), EC 5.1.1.7
   LL-2-6-Diaminoheptanedioate ⇌ meso-2-6-Diaminoheptanedioate  (cytosol)
   Genes: dapF

15. diaminopimelate decarboxylase (DAPDC), EC 4.1.1.20
   meso-2-6-Diaminoheptanedioate + H → CO2 + L-Lysine  (cytosol)
   Genes: lysA

16. lysine decarboxylase (LYSDC), EC 4.1.1.18
   L-Lysine + H → CO2 + 1-5-Diaminopentane  (cytosol)
   Genes: ldcC or cadA

Genes: asd, thrA, metL, lysC, ydfG, lysA, dapF, dapB, dapA, thrB, ldcC, cadA, aphA, dapE, argD, dapD, thrC